One subsystem of AGORA2 Enterococcus faecium 505, a genome-scale metabolic model of Enterococcus faecium 505, version 2.01: 19 reactions and 23 genes.

1. 1,4-beta-D-Glucan glucohydrolase, EC 3.2.1.21
   cellobiose + Water -> 2 D-glucose  (cytosol)
   Genes: HMPREF1348_RS06955 or WP_002375132.1 or HMPREF1348_RS09465 or HMPREF1348_RS10360 or WP_025478431.1 or HMPREF1348_RS14655 or HMPREF1348_RS09475

2. D Glucose 1 phosphate D glucose 1 phosphate 6 phosphotransferase
   2 D-Glucose 1-phosphate + proton <-> Alpha-D-Glucose 1,6-bisphosphate + D-glucose  (cytosol)
   Genes: WP_002374266.1

3. beta-glucosidase (methyl-alpha-D-glucoside), EC 3.2.1.21
   Water + alpha-Methyl-D-glucoside <-> D-glucose + methanol  (cytosol)
   Genes: HMPREF1348_RS06955 or WP_002375132.1 or HMPREF1348_RS10360 or HMPREF1348_RS09465 or HMPREF1348_RS09475 or WP_025478431.1 or HMPREF1348_RS14655

4. beta-glucosidase, EC 3.2.1.21
   Water + beta-Methylglucoside <-> D-glucose + methanol  (cytosol)
   Genes: HMPREF1348_RS06955 or WP_002375132.1 or HMPREF1348_RS09465 or HMPREF1348_RS10360 or WP_025478431.1 or HMPREF1348_RS14655 or HMPREF1348_RS09475

5. Maltose phosphorylase, EC 2.4.1.8
   Maltose + hydrogenphosphate <-> beta D-Glucose 1-phosphate + D-glucose  (cytosol)
   Genes: (HMPREF1348_RS09930 or HMPREF1348_RS08305) and (WP_002373312.1 or HMPREF1348_RS09930 or HMPREF1348_RS08305)

6. alpha,alpha-Trehalose:orthophosphate beta-D-glucosyltransferase, EC 2.4.1.64
   hydrogenphosphate + Trehalose <-> beta D-Glucose 1-phosphate + D-glucose  (cytosol)
   Genes: (WP_002373312.1 or HMPREF1348_RS09930 or HMPREF1348_RS08305) and (HMPREF1348_RS08305 or HMPREF1348_RS09930)

7. Sucrose:sucrose 1F-beta-D-fructosyltransferase
   2 Sucrose <-> 1F-beta-D-Fructosylsucrose + D-glucose  (cytosol)
   Genes: HMPREF1348_RS13590 or WP_002374800.1

8. Maltodextrin glucosidase (dextrin), EC 3.2.1.20
   Dextrin + 5 Water -> 6 D-glucose  (cytosol)
   Genes: WP_002400214.1

9. 3 phospho D glyceroyl phosphate alpha D glucose 1 phosphate 6 phosphotransferase
   3-Phospho-D-glyceroyl phosphate + D-Glucose 1-phosphate -> 3-Phospho-D-glycerate + Alpha-D-Glucose 1,6-bisphosphate  (cytosol)
   Genes: WP_002310395.1 or HMPREF1348_RS08820

10. Isomaltose 6-alpha-D-glucanohydrolase, EC 3.2.1.10
   Water + Isomaltose, Brachiose -> 2 D-glucose  (cytosol)
   Genes: WP_002400214.1

11. maltose-6-phosphate hydrolase, EC 3.2.1.122
   Water + Maltose 6-phosphate -> D-Glucose 6-phosphate + D-glucose  (cytosol)
   Genes: HMPREF1348_RS06285

12. Maltodextrin glucosidase (maltoheptaose), EC 3.2.1.1
   Water + maltoheptaose -> D-glucose + Maltohexaose  (cytosol)
   Genes: WP_002400214.1

13. Maltodextrin glucosidase (maltohexaose), EC 3.2.1.1
   Water + Maltohexaose -> D-glucose + maltopentaose  (cytosol)
   Genes: WP_002400214.1

14. Maltodextrin glucosidase (maltopentaose), EC 3.2.1.1
   Water + maltopentaose -> D-glucose + Maltotetraose  (cytosol)
   Genes: WP_002400214.1

15. Maltodextrin glucosidase (maltotetraose), EC 3.2.1.1
   Water + Maltotetraose -> D-glucose + maltotriose  (cytosol)
   Genes: WP_002400214.1

16. Maltodextrin Glucosidase (Maltotriose), EC 3.2.1.20
   Water + maltotriose -> D-glucose + Maltose  (cytosol)
   Genes: WP_002400214.1

17. Alpha-Glucosidase, EC 3.2.1.20
   Water + Maltose -> 2 D-glucose  (cytosol)
   Genes: WP_002400214.1 or HMPREF1348_RS05015 or (HMPREF1348_RS07940 or WP_002373208.1)

18. maltose O-acetyltransferase, EC 2.3.1.79
   Acetyl-CoA + Maltose <-> Acetyl-maltose + Coenzyme A  (cytosol)
   Genes: HMPREF1348_RS08495 or WP_002373386.1

19. trehalose-6-phosphate hydrolase, EC 3.2.1.93
   Water + alpha,alpha-Trehalose 6-phosphate -> D-Glucose 6-phosphate + D-glucose  (cytosol)
   Genes: HMPREF1348_RS08125

Subsystem: Starch and sucrose metabolism